Biosynthesis of secondary metabolites - Thermospira aquatica (part 2 of 2)
KEGG pathway taqu01110
Organism: Thermospira aquatica (Prokaryotes > Bacteria > Spirochaetota > Thermospira)
Genes are placed on KEGG's reference pathway by orthology. The organism may not use every step.
Only part of this genome's gene assignments is listed here.

Further reactions:
Chorismate <=> Anthranilate. Chorismate + L-Glutamine <=> Anthranilate + Pyruvate + L-Glutamate (R00986, EC 4.1.3.27). Catalysed by anthranilate synthase component I: trpE; anthranilate synthase/phosphoribosyltransferase: trpD.
Anthranilate <=> N-(5-Phospho-D-ribosyl)anthranilate. N-(5-Phospho-D-ribosyl)anthranilate + Diphosphate <=> Anthranilate + 5-Phospho-alpha-D-ribose 1-diphosphate (R01073, EC 2.4.2.18). Catalysed by anthranilate synthase/phosphoribosyltransferase: trpD.
Indoleglycerol phosphate <=> L-Tryptophan. L-Serine + Indoleglycerol phosphate <=> L-Tryptophan + D-Glyceraldehyde 3-phosphate + H2O (R02722, EC 4.2.1.20). Catalysed by tryptophan synthase beta chain: trpB, KDW03_04075.
Chorismate <=> Prephenate (R01715, EC 5.4.99.5). Catalysed by chorismate mutase / prephenate dehydratase: pheA (KDW03_06560).
Prephenate <=> Phenylpyruvate. Prephenate <=> Phenylpyruvate + H2O + CO2 (R01373, EC 4.2.1.51). Catalysed by chorismate mutase / prephenate dehydratase: pheA.
Phenylpyruvate <=> L-Phenylalanine. L-Phenylalanine + 2-Oxoglutarate <=> Phenylpyruvate + L-Glutamate (R00694, EC 2.6.1.1). Catalysed by aspartate aminotransferase: KDW03_11980.
L-Arogenate <=> L-Phenylalanine. L-Arogenate <=> L-Phenylalanine + H2O + CO2 (R00691, EC 4.2.1.51). Catalysed by chorismate mutase / prephenate dehydratase: pheA.
trans,trans-Farnesyl diphosphate <=> di-trans,poly-cis-Undecaprenyl diphosphate. trans,trans-Farnesyl diphosphate + 8 Isopentenyl diphosphate <=> di-trans,poly-cis-Undecaprenyl diphosphate + 8 Diphosphate (R06447, EC 2.5.1.31). Catalysed by undecaprenyl diphosphate synthase: uppS (KDW03_10865).
Acyl-carrier protein + Malonyl-CoA <=> Malonyl-[acyl-carrier protein]. Malonyl-CoA + Acyl-carrier protein <=> CoA + Malonyl-[acyl-carrier protein] (R01626, EC 2.3.1.39). Catalysed by [acyl-carrier-protein] S-malonyltransferase: fabD (KDW03_06480).
Acetyl-CoA <=> Malonyl-CoA. ATP + Acetyl-CoA + HCO3- <=> ADP + Orthophosphate + Malonyl-CoA (R00742, EC 6.4.1.2). Catalysed by acetyl-CoA carboxylase, biotin carboxylase subunit: accC (KDW03_11230); acetyl-CoA carboxylase carboxyl transferase subunit alpha: KDW03_11335; acetyl-CoA carboxylase carboxyl transferase subunit beta: KDW03_10690.
cis-beta-D-Glucosyl-2-hydroxycinnamate <=> cis-2-Hydroxycinnamate. cis-beta-D-Glucosyl-2-hydroxycinnamate + H2O <=> cis-2-Hydroxycinnamate + D-Glucose (R04998, EC 3.2.1.21). Catalysed by beta-glucosidase: KDW03_09230.
Malonyl-CoA <=> Dodecanoyl-[acyl-carrier protein]. Malonyl-CoA + Acetyl-CoA <=> Dodecanoyl-[acyl-carrier protein] (R11671). Catalysed by 3-oxoacyl-[acyl-carrier protein] reductase: fabG (KDW03_00070); [acyl-carrier-protein] S-malonyltransferase: fabD.
L-Aspartate <=> Oxaloacetate. L-Aspartate + 2-Oxoglutarate <=> Oxaloacetate + L-Glutamate (R00355, EC 2.6.1.1). Catalysed by aspartate aminotransferase: KDW03_11980.
Glycerone phosphate <=> sn-Glycerol 1-phosphate. sn-Glycerol 1-phosphate + NAD+ <=> Glycerone phosphate + NADH + H+ (R05679, EC 1.1.1.261). Catalysed by glycerol-1-phosphate dehydrogenase [NAD(P)+]: KDW03_11560.
Glycerone phosphate <=> sn-Glycerol 1-phosphate. sn-Glycerol 1-phosphate + NADP+ <=> Glycerone phosphate + NADPH + H+ (R05680, EC 1.1.1.261). Catalysed by glycerol-1-phosphate dehydrogenase [NAD(P)+]: KDW03_11560.
Pyruvate <=> Phosphoenolpyruvate. ATP + Pyruvate <=> ADP + Phosphoenolpyruvate (R00200, EC 2.7.1.40). Catalysed by pyruvate kinase: pyk (KDW03_11860).
Pyruvate <=> Acetyl-CoA. 2 Reduced ferredoxin + Acetyl-CoA + CO2 + 2 H+ <=> 2 Oxidized ferredoxin + Pyruvate + CoA (R01196, EC 1.2.7.1, 1.2.7.11). Catalysed by 2-oxoglutarate/2-oxoacid ferredoxin oxidoreductase subunit alpha: KDW03_06820; 2-oxoglutarate/2-oxoacid ferredoxin oxidoreductase subunit beta: KDW03_06815; pyruvate-ferredoxin/flavodoxin oxidoreductase: nifJ (KDW03_11150).
L-Tyrosine <=> 3-(4-Hydroxyphenyl)pyruvate. L-Tyrosine + 2-Oxoglutarate <=> 3-(4-Hydroxyphenyl)pyruvate + L-Glutamate (R00734, EC 2.6.1.1). Catalysed by aspartate aminotransferase: KDW03_11980.
Dimethylallyl diphosphate <=> tRNA containing 6-isopentenyladenosine. Dimethylallyl diphosphate + tRNA adenine <=> Diphosphate + tRNA containing 6-isopentenyladenosine (R01122, EC 2.5.1.75). Catalysed by tRNA dimethylallyltransferase: miaA (KDW03_05180).
L-Valine <=> 3-Methyl-2-oxobutanoic acid. L-Valine + Pyruvate <=> 3-Methyl-2-oxobutanoic acid + L-Alanine (R01215, EC 2.6.1.66). Catalysed by alanine-synthesizing transaminase: KDW03_05630.
2-Oxoglutarate <=> Succinyl-CoA. 2 Reduced ferredoxin + Succinyl-CoA + CO2 + 2 H+ <=> 2 Oxidized ferredoxin + 2-Oxoglutarate + CoA (R01197, EC 1.2.7.11, 1.2.7.3). Catalysed by 2-oxoglutarate/2-oxoacid ferredoxin oxidoreductase subunit alpha: KDW03_06820; 2-oxoglutarate/2-oxoacid ferredoxin oxidoreductase subunit beta: KDW03_06815; 2-oxoglutarate ferredoxin oxidoreductase subunit delta: KDW03_06825.
L-Glutamate <=> 2-Oxoglutarate. 2 L-Glutamate + NADP+ <=> L-Glutamine + 2-Oxoglutarate + NADPH + H+ (R00114, EC 1.4.1.13). Catalysed by glutamate synthase (NADPH) small chain: gltA (KDW03_09265).
L-Glutamate <=> L-Glutamyl 5-phosphate. ATP + L-Glutamate <=> ADP + L-Glutamyl 5-phosphate (R00239, EC 2.7.2.11). Catalysed by glutamate 5-kinase: proB (KDW03_07195).
L-Glutamate <=> N-Acetyl-L-glutamate. Acetyl-CoA + L-Glutamate <=> CoA + N-Acetyl-L-glutamate (R00259, EC 2.3.1.1). Catalysed by glutamate N-acetyltransferase / amino-acid N-acetyltransferase: argJ (KDW03_05790).
N-Acetyl-L-glutamate <=> N-Acetyl-L-glutamate 5-phosphate. ATP + N-Acetyl-L-glutamate <=> ADP + N-Acetyl-L-glutamate 5-phosphate (R02649, EC 2.7.2.8). Catalysed by acetylglutamate kinase: argB (KDW03_03855).
3-Phospho-D-glycerate <=> 3-Phospho-D-glyceroyl phosphate. ATP + 3-Phospho-D-glycerate <=> ADP + 3-Phospho-D-glyceroyl phosphate (R01512, EC 2.7.2.3). Catalysed by phosphoglycerate kinase: KDW03_02335.
3-Phospho-D-glycerate <=> 3-Phosphonooxypyruvate. 3-Phospho-D-glycerate + NAD+ <=> 3-Phosphonooxypyruvate + NADH + H+ (R01513, EC 1.1.1.95). Catalysed by D-3-phosphoglycerate dehydrogenase / 2-oxoglutarate reductase: serA (KDW03_11440).
L-Homocysteine <=> L-Methionine. 5-Methyltetrahydrofolate + L-Homocysteine <=> Tetrahydrofolate + L-Methionine (R00946, EC 2.1.1.13). Catalysed by 5-methyltetrahydrofolate--homocysteine methyltransferase: KDW03_03235.
2-(2'-Methylthio)ethylmalic acid <=> 3-(2'-Methylthio)ethylmalic acid (R08620, EC 4.2.1.170). Catalysed by 3-isopropylmalate/(R)-2-methylmalate dehydratase large subunit: KDW03_09085.
2-Oxo-5-methylthiopentanoic acid <=> Homomethionine. 2-Oxo-5-methylthiopentanoic acid + L-Amino acid <=> Homomethionine + 2-Oxo acid (R08622, EC 2.6.1.-). Catalysed by branched-chain amino acid aminotransferase: ilvE.
L-Homocysteine <=> L-Methionine. 5-Methyltetrahydropteroyltri-L-glutamate + L-Homocysteine <=> Tetrahydropteroyltri-L-glutamate + L-Methionine (R04405, EC 2.1.1.14). Catalysed by 5-methyltetrahydropteroyltriglutamate--homocysteine methyltransferase: metE (KDW03_01295).
2-Phospho-D-glycerate <=> Phosphoenolpyruvate. 2-Phospho-D-glycerate <=> Phosphoenolpyruvate + H2O (R00658, EC 4.2.1.11). Catalysed by enolase 1/2/3: eno (KDW03_09750).
2-Phospho-D-glycerate <=> 3-Phospho-D-glycerate (R01518, EC 5.4.2.12). Catalysed by 2,3-bisphosphoglycerate-independent phosphoglycerate mutase: gpmI (KDW03_09255); 2,3-bisphosphoglycerate-independent phosphoglycerate mutase: KDW03_01395.
Ammonia <=> L-Glutamine. L-Glutamine + H2O <=> L-Glutamate + Ammonia (R00256, EC 3.5.1.2, 6.3.5.5). Catalysed by carbamoyl-phosphate synthase large subunit: carB; carbamoyl-phosphate synthase small subunit: carA; phosphoribosylformylglycinamidine synthase subunit PurQ / glutaminase: purQ (KDW03_05010).
L-Proline <=> (S)-1-Pyrroline-5-carboxylate. L-Proline + NAD+ <=> (S)-1-Pyrroline-5-carboxylate + NADH + H+ (R01248, EC 1.5.1.2). Catalysed by pyrroline-5-carboxylate reductase: proC (KDW03_06295).
L-Proline <=> (S)-1-Pyrroline-5-carboxylate. L-Proline + NADP+ <=> (S)-1-Pyrroline-5-carboxylate + NADPH + H+ (R01251, EC 1.5.1.2). Catalysed by pyrroline-5-carboxylate reductase: proC.
ATP + Glycerol <=> ADP + sn-Glycerol 3-phosphate (R00847, EC 2.7.1.30). Catalysed by glycerol kinase: glpK (KDW03_01510).
ADP <=> ATP. ATP + NDP <=> ADP + Nucleoside triphosphate (R00331, EC 2.7.4.6). Catalysed by nucleoside-diphosphate kinase: ndk (KDW03_09915).
L-Glutamate 5-semialdehyde <=> L-Glutamyl 5-phosphate. L-Glutamate 5-semialdehyde + Orthophosphate + NADP+ <=> L-Glutamyl 5-phosphate + NADPH + H+ (R03313, EC 1.2.1.41). Catalysed by glutamate-5-semialdehyde dehydrogenase: KDW03_04010.
N-Acetyl-L-glutamate 5-semialdehyde <=> N-Acetyl-L-glutamate 5-phosphate. N-Acetyl-L-glutamate 5-semialdehyde + Orthophosphate + NADP+ <=> N-Acetyl-L-glutamate 5-phosphate + NADPH + H+ (R03443, EC 1.2.1.38). Catalysed by N-acetyl-gamma-glutamyl-phosphate reductase: KDW03_05795.
sn-Glycerol 3-phosphate <=> Glycerone phosphate. sn-Glycerol 3-phosphate + NAD+ <=> Glycerone phosphate + NADH + H+ (R00842, EC 1.1.1.94). Catalysed by glycerol-3-phosphate dehydrogenase (NAD(P)+): KDW03_11075.
sn-Glycerol 3-phosphate <=> Glycerone phosphate. sn-Glycerol 3-phosphate + NADP+ <=> Glycerone phosphate + NADPH + H+ (R00844, EC 1.1.1.94). Catalysed by glycerol-3-phosphate dehydrogenase (NAD(P)+): KDW03_11075.
sn-Glycerol 3-phosphate <=> Glycerone phosphate. sn-Glycerol 3-phosphate + FAD <=> Glycerone phosphate + FADH2 (R00848, EC 1.1.5.3). Catalysed by glycerol-3-phosphate dehydrogenase: KDW03_01505.
D-Ribulose 5-phosphate <=> D-Xylulose 5-phosphate (R01529, EC 5.1.3.1). Catalysed by ribulose-phosphate 3-epimerase: rpe (KDW03_04890).
D-Fructose 6-phosphate <=> D-Fructose 1,6-bisphosphate. ATP + D-Fructose 6-phosphate <=> ADP + D-Fructose 1,6-bisphosphate (R00756, EC 2.7.1.11). Catalysed by 6-phosphofructokinase 1: KDW03_03450; ATP-dependent phosphofructokinase / diphosphate-dependent phosphofructokinase: KDW03_08145.
D-Fructose 1,6-bisphosphate <=> Glycerone phosphate + D-Glyceraldehyde 3-phosphate (R01068, EC 4.1.2.13). Catalysed by fructose-bisphosphate aldolase, class II: KDW03_11255.
D-Glyceraldehyde 3-phosphate <=> Glycerone phosphate (R01015, EC 5.3.1.1). Catalysed by triosephosphate isomerase (TIM): tpiA (KDW03_02330).
D-Glyceraldehyde 3-phosphate <=> 3-Phospho-D-glyceroyl phosphate. D-Glyceraldehyde 3-phosphate + Orthophosphate + NAD+ <=> 3-Phospho-D-glyceroyl phosphate + NADH + H+ (R01061, EC 1.2.1.12). Catalysed by glyceraldehyde 3-phosphate dehydrogenase (phosphorylating): gap (KDW03_04120).
D-Glyceraldehyde 3-phosphate + D-Fructose 6-phosphate <=> D-Erythrose 4-phosphate + D-Xylulose 5-phosphate. D-Fructose 6-phosphate + D-Glyceraldehyde 3-phosphate <=> D-Erythrose 4-phosphate + D-Xylulose 5-phosphate (R01067, EC 2.2.1.1). Catalysed by transketolase: KDW03_08825, KDW03_08830.
D-Glyceraldehyde 3-phosphate + Sedoheptulose 7-phosphate <=> D-Xylulose 5-phosphate + D-Ribose 5-phosphate. Sedoheptulose 7-phosphate + D-Glyceraldehyde 3-phosphate <=> D-Ribose 5-phosphate + D-Xylulose 5-phosphate (R01641, EC 2.2.1.1). Catalysed by transketolase: KDW03_08825, KDW03_08830.
D-Ribose 5-phosphate <=> 5-Phospho-alpha-D-ribose 1-diphosphate. ATP + D-Ribose 5-phosphate <=> AMP + 5-Phospho-alpha-D-ribose 1-diphosphate (R01049, EC 2.7.6.1). Catalysed by ribose-phosphate pyrophosphokinase: KDW03_12160.
D-Ribose 5-phosphate <=> D-Ribulose 5-phosphate (R01056, EC 5.3.1.6). Catalysed by ribose 5-phosphate isomerase B: rpiB (KDW03_07230).
D-Fructose 6-phosphate <=> D-Fructose 1,6-bisphosphate. Diphosphate + D-Fructose 6-phosphate <=> Orthophosphate + D-Fructose 1,6-bisphosphate (R00764, EC 2.7.1.90). Catalysed by diphosphate-dependent phosphofructokinase: KDW03_11330; ATP-dependent phosphofructokinase / diphosphate-dependent phosphofructokinase: KDW03_08145.
Indole <=> L-Tryptophan. L-Serine + Indole <=> L-Tryptophan + H2O (R00674, EC 4.2.1.20). Catalysed by tryptophan synthase beta chain: trpB, KDW03_04075.
L-Arginine <=> Agmatine. L-Arginine <=> Agmatine + CO2 (R00566, EC 4.1.1.19). Catalysed by arginine decarboxylase: speA (KDW03_04805).
Agmatine <=> N-Carbamoylputrescine. Agmatine + H2O <=> N-Carbamoylputrescine + Ammonia (R01416, EC 3.5.3.12). Catalysed by agmatine deiminase: KDW03_01060.
Agmatine <=> N1-[(S)-3-amino-3-carboxypropyl]agmatine. N1-[(S)-3-amino-3-carboxypropyl]agmatine + NADP+ + H2O <=> Agmatine + L-Aspartate 4-semialdehyde + NADPH + H+ (R13291, EC 1.5.1.55). Catalysed by carboxyaminopropylagmatine dehydrogenase: KDW03_04810.
N1-[(S)-3-amino-3-carboxypropyl]agmatine <=> N1-(3-Aminopropyl)agmatine. N1-[(S)-3-amino-3-carboxypropyl]agmatine <=> N1-(3-Aminopropyl)agmatine + CO2 (R13284, EC 4.1.1.127). Catalysed by carboxyaminopropylagmatine decarboxylase: nspC (KDW03_04815).
Isocitrate <=> Oxalosuccinate. Isocitrate + NADP+ <=> Oxalosuccinate + NADPH + H+ (R01899, EC 1.1.1.42). Catalysed by isocitrate dehydrogenase: icd (KDW03_02705).
Oxalosuccinate <=> 2-Oxoglutarate. Oxalosuccinate <=> 2-Oxoglutarate + CO2 (R00268, EC 1.1.1.42). Catalysed by isocitrate dehydrogenase: icd.
(S)-Malate <=> Fumarate. (S)-Malate <=> Fumarate + H2O (R01082, EC 4.2.1.2). Catalysed by fumarate hydratase subunit beta: KDW03_00820.
D-Glucose 1-phosphate <=> alpha-D-Glucose 6-phosphate (R00959, EC 5.4.2.2). Catalysed by phosphoglucomutase: KDW03_00105.
alpha-D-Glucose 6-phosphate <=> beta-D-Glucose 6-phosphate (R02739, EC 5.3.1.9). Catalysed by glucose-6-phosphate isomerase: pgi (KDW03_02235).
alpha-D-Glucose 6-phosphate <=> beta-D-Fructose 6-phosphate (R02740, EC 5.3.1.9). Catalysed by glucose-6-phosphate isomerase: pgi.
alpha-D-Glucose 6-phosphate <=> D-Fructose 6-phosphate (R13199, EC 5.3.1.9). Catalysed by glucose-6-phosphate isomerase: pgi.
D-Glucose 1-phosphate <=> D-Glucose 6-phosphate (R08639, EC 5.4.2.2). Catalysed by phosphoglucomutase: KDW03_00105.
D-Glucose 6-phosphate <=> D-Glucose. ATP + D-Glucose <=> ADP + D-Glucose 6-phosphate (R00299, EC 2.7.1.2). Catalysed by glucokinase: KDW03_08485.
D-Glucose 6-phosphate <=> D-Fructose 6-phosphate (R00771, EC 5.3.1.9). Catalysed by glucose-6-phosphate isomerase: pgi.
1D-myo-Inositol 3-phosphate <=> myo-Inositol. 1D-myo-Inositol 3-phosphate + H2O <=> myo-Inositol + Orthophosphate (R01187, EC 3.1.3.25). Catalysed by myo-inositol-1(or 4)-monophosphatase: KDW03_08385.
Starch <=> D-Glucose 1-phosphate. Starch + Orthophosphate <=> Amylose + D-Glucose 1-phosphate (R02111, EC 2.4.1.1). Catalysed by glycogen phosphorylase: KDW03_08020; 4-alpha-glucanotransferase: malQ (KDW03_08125).
Starch <=> Maltose + Dextrin. Starch <=> Dextrin + Maltose (R02112, EC 3.2.1.1). Catalysed by alpha-amylase: KDW03_03995, KDW03_04115, KDW03_05505.
Maltodextrin <=> Maltose. Maltodextrin + H2O <=> Maltose (R11262, EC 3.2.1.1). Catalysed by alpha-amylase: KDW03_03995, KDW03_04115, KDW03_05505.
L-Homoserine <=> O-Succinyl-L-homoserine. Succinyl-CoA + L-Homoserine <=> CoA + O-Succinyl-L-homoserine (R01777, EC 2.3.1.46). Catalysed by homoserine O-acetyltransferase/O-succinyltransferase: KDW03_10025.
Aminofructose 6-phosphate <=> Iminoerythrose 4-phosphate. Aminofructose 6-phosphate + D-Ribose 5-phosphate <=> Iminoerythrose 4-phosphate + Sedoheptulose 7-phosphate (R06590, EC 2.2.1.1). Catalysed by transketolase: KDW03_08825, KDW03_08830.
AMP <=> ADP. ATP + AMP <=> 2 ADP (R00127, EC 2.7.4.3). Catalysed by adenylate kinase: KDW03_05995.
IMP <=> 1-(5'-Phosphoribosyl)-5-formamido-4-imidazolecarboxamide. IMP + H2O <=> 1-(5'-Phosphoribosyl)-5-formamido-4-imidazolecarboxamide (R01127, EC 3.5.4.10). Catalysed by phosphoribosylaminoimidazolecarboxamide formyltransferase / IMP cyclohydrolase: purH (KDW03_10980).
IMP <=> Xanthosine 5'-phosphate. IMP + NAD+ + H2O <=> Xanthosine 5'-phosphate + NADH + H+ (R01130, EC 1.1.1.205). Catalysed by IMP dehydrogenase: guaB (KDW03_06780).
Xanthosine 5'-phosphate <=> Xanthine. Xanthosine 5'-phosphate + Diphosphate <=> Xanthine + 5-Phospho-alpha-D-ribose 1-diphosphate (R02142, EC 2.4.2.8). Catalysed by hypoxanthine phosphoribosyltransferase: hpt (KDW03_11315).
Xanthosine 5'-phosphate <=> Xanthosine. Xanthosine 5'-phosphate + H2O <=> Xanthosine + Orthophosphate (R02719, EC 3.1.3.5). Catalysed by 5'-nucleotidase: KDW03_11555.
Xanthosine <=> Xanthine. Xanthosine + Orthophosphate <=> Xanthine + alpha-D-Ribose 1-phosphate (R02297, EC 2.4.2.1). Catalysed by purine-nucleoside phosphorylase: KDW03_09215.
Sulfate <=> Adenylyl sulfate. ATP + Sulfate <=> Diphosphate + Adenylyl sulfate (R00529, EC 2.7.7.4). Catalysed by bifunctional enzyme CysN/CysC: KDW03_06880; sulfate adenylyltransferase subunit 2: KDW03_06885.
5-Phosphoribosylamine <=> 5-Phospho-alpha-D-ribose 1-diphosphate. 5-Phosphoribosylamine + Diphosphate + L-Glutamate <=> L-Glutamine + 5-Phospho-alpha-D-ribose 1-diphosphate + H2O (R01072, EC 2.4.2.14). Catalysed by amidophosphoribosyltransferase: KDW03_09420.
L-Leucine <=> 4-Methyl-2-oxopentanoate. L-Leucine + 2-Oxoglutarate <=> 4-Methyl-2-oxopentanoate + L-Glutamate (R01090, EC 2.6.1.42). Catalysed by branched-chain amino acid aminotransferase: ilvE.
beta-D-Glucose <=> beta-D-Glucose 6-phosphate. ATP + beta-D-Glucose <=> ADP + beta-D-Glucose 6-phosphate (R01600, EC 2.7.1.2). Catalysed by glucokinase: KDW03_08485.
alpha-D-Glucose <=> alpha-D-Glucose 6-phosphate. ATP + alpha-D-Glucose <=> ADP + alpha-D-Glucose 6-phosphate (R01786, EC 2.7.1.2). Catalysed by glucokinase: KDW03_08485.
N-Acetylornithine <=> N-Acetyl-L-glutamate 5-semialdehyde. N-Acetylornithine + 2-Oxoglutarate <=> N-Acetyl-L-glutamate 5-semialdehyde + L-Glutamate (R02283, EC 2.6.1.11). Catalysed by acetylornithine/N-succinyldiaminopimelate aminotransferase: KDW03_06300.
Prunasin <=> Mandelonitrile. Prunasin + H2O <=> Mandelonitrile + D-Glucose (R02558, EC 3.2.1.21). Catalysed by beta-glucosidase: KDW03_09230.
Prunasin <=> Amygdalin. Prunasin + D-Glucose <=> Amygdalin + H2O (R02985, EC 3.2.1.21). Catalysed by beta-glucosidase: KDW03_09230.
5-Phosphoribosylamine <=> 5'-Phosphoribosylglycinamide. ATP + 5-Phosphoribosylamine + Glycine <=> ADP + Orthophosphate + 5'-Phosphoribosylglycinamide (R04144, EC 6.3.4.13). Catalysed by phosphoribosylamine---glycine ligase: purD (KDW03_11015).
5'-Phosphoribosylglycinamide <=> 5'-Phosphoribosyl-N-formylglycinamide. 10-Formyltetrahydrofolate + 5'-Phosphoribosylglycinamide <=> Tetrahydrofolate + 5'-Phosphoribosyl-N-formylglycinamide (R04325, EC 2.1.2.2). Catalysed by phosphoribosylglycinamide formyltransferase 1: KDW03_00810.
5'-Phosphoribosyl-N-formylglycinamide <=> 2-(Formamido)-N1-(5'-phosphoribosyl)acetamidine. ATP + 5'-Phosphoribosyl-N-formylglycinamide + L-Glutamine + H2O <=> ADP + Orthophosphate + 2-(Formamido)-N1-(5'-phosphoribosyl)acetamidine + L-Glutamate (R04463, EC 6.3.5.3). Catalysed by phosphoribosylformylglycinamidine synthase subunit PurS: purS (KDW03_10640); phosphoribosylformylglycinamidine synthase subunit PurQ / glutaminase: purQ; phosphoribosylformylglycinamidine synthase subunit PurL: purL (KDW03_10890).
2-(Formamido)-N1-(5'-phosphoribosyl)acetamidine <=> Aminoimidazole ribotide. ATP + 2-(Formamido)-N1-(5'-phosphoribosyl)acetamidine <=> ADP + Orthophosphate + Aminoimidazole ribotide (R04208, EC 6.3.3.1). Catalysed by phosphoribosylformylglycinamidine cyclo-ligase: KDW03_05865.
5-Carboxyamino-1-(5-phospho-D-ribosyl)imidazole <=> 1-(5-Phospho-D-ribosyl)-5-amino-4-imidazolecarboxylate (R07405, EC 5.4.99.18). Catalysed by 5-(carboxyamino)imidazole ribonucleotide mutase: purE (KDW03_00035).
1-(5-Phospho-D-ribosyl)-5-amino-4-imidazolecarboxylate <=> 1-(5'-Phosphoribosyl)-5-amino-4-(N-succinocarboxamide)-imidazole. ATP + 1-(5-Phospho-D-ribosyl)-5-amino-4-imidazolecarboxylate + L-Aspartate <=> ADP + Orthophosphate + 1-(5'-Phosphoribosyl)-5-amino-4-(N-succinocarboxamide)-imidazole (R04591, EC 6.3.2.6). Catalysed by phosphoribosylaminoimidazole-succinocarboxamide synthase: KDW03_08535.
1-(5'-Phosphoribosyl)-5-amino-4-(N-succinocarboxamide)-imidazole <=> 1-(5'-Phosphoribosyl)-5-amino-4-imidazolecarboxamide. 1-(5'-Phosphoribosyl)-5-amino-4-(N-succinocarboxamide)-imidazole <=> Fumarate + 1-(5'-Phosphoribosyl)-5-amino-4-imidazolecarboxamide (R04559, EC 4.3.2.2). Catalysed by adenylosuccinate lyase: KDW03_02700.
1-(5'-Phosphoribosyl)-5-amino-4-imidazolecarboxamide <=> 1-(5'-Phosphoribosyl)-5-formamido-4-imidazolecarboxamide. 10-Formyltetrahydrofolate + 1-(5'-Phosphoribosyl)-5-amino-4-imidazolecarboxamide <=> Tetrahydrofolate + 1-(5'-Phosphoribosyl)-5-formamido-4-imidazolecarboxamide (R04560, EC 2.1.2.3). Catalysed by phosphoribosylaminoimidazolecarboxamide formyltransferase / IMP cyclohydrolase: purH.
Prephytoene diphosphate <=> all-trans-Phytoene + Diphosphate (R07270, EC 2.5.1.32). Catalysed by 15-cis-phytoene synthase: KDW03_10985.

Other genes on the map:
ppdK (KDW03_02505): pyruvate, phosphate dikinase [K01006; EC 2.7.9.1]
plsX (KDW03_00080): phosphate acyltransferase PlsX [K03621; EC 2.3.1.274]
KDW03_01055: carbon-nitrogen hydrolase [K12251; EC 3.5.1.53]

Modules complete in this genome:
Lysine biosynthesis, DAP aminotransferase pathway, aspartate => lysine (M00527)
Valine/isoleucine biosynthesis, pyruvate => valine / 2-oxobutanoate => isoleucine (M00019)
Cysteine biosynthesis, serine => cysteine (M00021)
Leucine biosynthesis, 2-oxoisovalerate => 2-oxoisocaproate (M00432)
dTDP-L-Rha biosynthesis, Glc-1P => dTDP-L-Rha (M00793)

Related pathways:
Glycolysis / Gluconeogenesis; Citrate cycle (TCA cycle); Pentose phosphate pathway; Arginine biosynthesis; Purine metabolism; Alanine, aspartate and glutamate metabolism; Glycine, serine and threonine metabolism; Monobactam biosynthesis; Cysteine and methionine metabolism; Valine, leucine and isoleucine degradation; Valine, leucine and isoleucine biosynthesis; Lysine biosynthesis; Carbapenem biosynthesis; Histidine metabolism; Phenylalanine, tyrosine and tryptophan biosynthesis; Cyanoamino acid metabolism; Starch and sucrose metabolism; Streptomycin biosynthesis; Polyketide sugar unit biosynthesis; Acarbose and validamycin biosynthesis; Glycerophospholipid metabolism; Glyoxylate and dicarboxylate metabolism; Butanoate metabolism; Riboflavin metabolism; Pantothenate and CoA biosynthesis; Porphyrin metabolism; Terpenoid backbone biosynthesis; Carotenoid biosynthesis; Biosynthesis of various plant secondary metabolites
